# Biosynthesis of amino acids - Burkholderia plantarii ATCC 43733
KEGG pathway bpla01230
Organism: Burkholderia plantarii ATCC 43733 (Prokaryotes > Bacteria > Betaproteobacteria > Burkholderia)
Derived from the reference map by orthology, which does not show that the pathway is active here.
Class: Pathway map

This map presents a modular architecture of the biosynthesis pathways of twenty amino acids, which may be viewed as consisting of the core part and its extensions. The core part is the KEGG module for conversion of three-carbon compounds from glyceraldehyde-3P to pyruvate, together with the pathways around serine and glycine. This KEGG module is the most conserved one in the KEGG MODULE database and is found in almost all the completely sequenced genomes. The extensions are the pathways containing the reaction modules RM001, RM033, RM032, and RM002 for biosynthesis of branched-chain amino acids (left) and basic amino acids (bottom), and the pathways for biosynthesis of histidine and aromatic amino acids (top right). It is interesting to note that the so-called essential amino acids that cannot be synthesized in human and other organisms generally appear in these extensions. Furthermore, the bottom extension of basic amino acids appears to be most divergent containing multiple pathways for lysine biosynthesis and multiple gene sets for arginine biosynthesis.

Valine/isoleucine biosynthesis, pyruvate => valine / 2-oxobutanoate => isoleucine (module M00019, complete in this genome)
Step 1: Pyruvate => (S)-2-Acetolactate. (S)-2-Acetolactate + CO2 <=> 2 Pyruvate (R00226, EC 2.2.1.6). Catalysed by acetolactate synthase I/II/III large subunit: bpln_1g00940, bpln_1g18330, bpln_1g27180, bpln_2g01260, bpln_2g23010; acetolactate synthase I/III small subunit: bpln_1g27170.
Step 2: (S)-2-Acetolactate <=> 3-Hydroxy-3-methyl-2-oxobutanoic acid (R05071, EC 1.1.1.86). Catalysed by ketol-acid reductoisomerase: bpln_1g27160.
Step 3: 3-Hydroxy-3-methyl-2-oxobutanoic acid => (R)-2,3-Dihydroxy-3-methylbutanoate. (R)-2,3-Dihydroxy-3-methylbutanoate + NADP+ <=> 3-Hydroxy-3-methyl-2-oxobutanoic acid + NADPH + H+ (R04440, EC 1.1.1.86). Catalysed by ketol-acid reductoisomerase: bpln_1g27160.
Alternative to steps 2-3: (S)-2-Acetolactate => (R)-2,3-Dihydroxy-3-methylbutanoate. (R)-2,3-Dihydroxy-3-methylbutanoate + NADP+ <=> (S)-2-Acetolactate + NADPH + H+ (R04439, EC 1.1.1.86). Catalysed by ketol-acid reductoisomerase: bpln_1g27160.
Step 4: (R)-2,3-Dihydroxy-3-methylbutanoate => 3-Methyl-2-oxobutanoic acid. (R)-2,3-Dihydroxy-3-methylbutanoate <=> 3-Methyl-2-oxobutanoic acid + H2O (R04441, EC 4.2.1.9). Catalysed by dihydroxy-acid dehydratase: bpln_1g22450, bpln_1g28830.
Step 5: 3-Methyl-2-oxobutanoic acid <=> L-Valine. L-Valine + 2-Oxoglutarate <=> 3-Methyl-2-oxobutanoic acid + L-Glutamate (R01214, EC 2.6.1.42). Catalysed by branched-chain amino acid aminotransferase: bpln_1g15530, bpln_2g02920, bpln_2g04270, bpln_2g08420.
Step 6: New starting compound: 2-Oxobutanoate => (S)-2-Aceto-2-hydroxybutanoate. Pyruvate + 2-Oxobutanoate <=> (S)-2-Aceto-2-hydroxybutanoate + CO2 (R08648, EC 2.2.1.6). Catalysed by acetolactate synthase I/II/III large subunit: bpln_1g00940, bpln_1g18330, bpln_1g27180, bpln_2g01260, bpln_2g23010; acetolactate synthase I/III small subunit: bpln_1g27170.
Step 7: (S)-2-Aceto-2-hydroxybutanoate <=> (R)-3-Hydroxy-3-methyl-2-oxopentanoate (R05069, EC 1.1.1.86). Catalysed by ketol-acid reductoisomerase: bpln_1g27160.
Step 8: (R)-3-Hydroxy-3-methyl-2-oxopentanoate => (R)-2,3-Dihydroxy-3-methylpentanoate. (R)-2,3-Dihydroxy-3-methylpentanoate + NADP+ <=> (R)-3-Hydroxy-3-methyl-2-oxopentanoate + NADPH + H+ (R05068, EC 1.1.1.86). Catalysed by ketol-acid reductoisomerase: bpln_1g27160.
Step 9: (R)-2,3-Dihydroxy-3-methylpentanoate => (S)-3-Methyl-2-oxopentanoic acid. (R)-2,3-Dihydroxy-3-methylpentanoate <=> (S)-3-Methyl-2-oxopentanoic acid + H2O (R05070, EC 4.2.1.9). Catalysed by dihydroxy-acid dehydratase: bpln_1g22450, bpln_1g28830.
Step 10: (S)-3-Methyl-2-oxopentanoic acid <=> L-Isoleucine. L-Isoleucine + 2-Oxoglutarate <=> (S)-3-Methyl-2-oxopentanoic acid + L-Glutamate (R02199, EC 2.6.1.42). Catalysed by branched-chain amino acid aminotransferase: bpln_1g15530, bpln_2g02920, bpln_2g04270, bpln_2g08420.

Lysine biosynthesis, succinyl-DAP pathway, aspartate => lysine (module M00016, complete in this genome)
Step 1: L-Aspartate => 4-Phospho-L-aspartate. ATP + L-Aspartate <=> ADP + 4-Phospho-L-aspartate (R00480, EC 2.7.2.4). Catalysed by aspartate kinase: bpln_1g24880.
Step 2: 4-Phospho-L-aspartate => L-Aspartate 4-semialdehyde. L-Aspartate 4-semialdehyde + Orthophosphate + NADP+ <=> 4-Phospho-L-aspartate + NADPH + H+ (R02291, EC 1.2.1.11). Catalysed by aspartate-semialdehyde dehydrogenase: bpln_2g18830.
Step 3: L-Aspartate 4-semialdehyde => (2S,4S)-4-Hydroxy-2,3,4,5-tetrahydrodipicolinate. L-Aspartate 4-semialdehyde + Pyruvate <=> (2S,4S)-4-Hydroxy-2,3,4,5-tetrahydrodipicolinate + H2O (R10147, EC 4.3.3.7). Catalysed by 4-hydroxy-tetrahydrodipicolinate synthase: bpln_1g10530, bpln_1g25260, bpln_1g33320, bpln_2g09740.
Step 4: (2S,4S)-4-Hydroxy-2,3,4,5-tetrahydrodipicolinate => 2,3,4,5-Tetrahydrodipicolinate. 2,3,4,5-Tetrahydrodipicolinate + NAD+ + H2O <=> (2S,4S)-4-Hydroxy-2,3,4,5-tetrahydrodipicolinate + NADH + H+ (R04198, EC 1.17.1.8). Catalysed by 4-hydroxy-tetrahydrodipicolinate reductase: bpln_1g05140. Alternatively: 2,3,4,5-Tetrahydrodipicolinate + NADP+ + H2O <=> (2S,4S)-4-Hydroxy-2,3,4,5-tetrahydrodipicolinate + NADPH + H+ (R04199, EC 1.17.1.8). Catalysed by 4-hydroxy-tetrahydrodipicolinate reductase: bpln_1g05140.
Step 5: 2,3,4,5-Tetrahydrodipicolinate => N-Succinyl-2-L-amino-6-oxoheptanedioate. Succinyl-CoA + 2,3,4,5-Tetrahydrodipicolinate + H2O <=> CoA + N-Succinyl-2-L-amino-6-oxoheptanedioate (R04365, EC 2.3.1.117). Catalysed by 2,3,4,5-tetrahydropyridine-2,6-dicarboxylate N-succinyltransferase: bpln_1g24340, bpln_2g09160.
Step 6: N-Succinyl-2-L-amino-6-oxoheptanedioate => N-Succinyl-LL-2,6-diaminoheptanedioate. N-Succinyl-LL-2,6-diaminoheptanedioate + 2-Oxoglutarate <=> N-Succinyl-2-L-amino-6-oxoheptanedioate + L-Glutamate (R04475, EC 2.6.1.17). Catalysed by acetylornithine/N-succinyldiaminopimelate aminotransferase: bpln_1g29020; N-succinyldiaminopimelate aminotransferase: bpln_1g24330.
Step 7: N-Succinyl-LL-2,6-diaminoheptanedioate => LL-2,6-Diaminoheptanedioate. N-Succinyl-LL-2,6-diaminoheptanedioate + H2O <=> Succinate + LL-2,6-Diaminoheptanedioate (R02734, EC 3.5.1.18). Catalysed by succinyl-diaminopimelate desuccinylase: bpln_1g24360, bpln_1g24830.
Step 8: LL-2,6-Diaminoheptanedioate <=> meso-2,6-Diaminoheptanedioate (R02735, EC 5.1.1.7). Catalysed by diaminopimelate epimerase: bpln_1g34530.
Step 9: meso-2,6-Diaminoheptanedioate => L-Lysine. meso-2,6-Diaminoheptanedioate <=> L-Lysine + CO2 (R00451, EC 4.1.1.20). Catalysed by diaminopimelate decarboxylase: bpln_1g02840.

Histidine biosynthesis, PRPP => histidine (module M00026, complete in this genome)
Step 1: 5-Phospho-alpha-D-ribose 1-diphosphate => 1-(5-Phospho-D-ribosyl)-ATP. 1-(5-Phospho-D-ribosyl)-ATP + Diphosphate <=> ATP + 5-Phospho-alpha-D-ribose 1-diphosphate (R01071, EC 2.4.2.17). Catalysed by ATP phosphoribosyltransferase: bpln_1g03190; ATP phosphoribosyltransferase regulatory subunit: bpln_1g21430.
Step 2: 1-(5-Phospho-D-ribosyl)-ATP => Phosphoribosyl-AMP. 1-(5-Phospho-D-ribosyl)-ATP + H2O <=> Phosphoribosyl-AMP + Diphosphate (R04035, EC 3.6.1.31). Catalysed by phosphoribosyl-ATP pyrophosphohydrolase: bpln_1g03280.
Step 3: Phosphoribosyl-AMP => 5-(5-Phospho-D-ribosylaminoformimino)-1-(5-phosphoribosyl)-imidazole-4-carboxamide. Phosphoribosyl-AMP + H2O <=> 5-(5-Phospho-D-ribosylaminoformimino)-1-(5-phosphoribosyl)-imidazole-4-carboxamide (R04037, EC 3.5.4.19). Catalysed by phosphoribosyl-AMP cyclohydrolase: bpln_1g03270.
Step 4: 5-(5-Phospho-D-ribosylaminoformimino)-1-(5-phosphoribosyl)-imidazole-4-carboxamide <=> N-(5'-Phospho-D-1'-ribulosylformimino)-5-amino-1-(5''-phospho-D-ribosyl)-4-imidazolecarboxamide (R04640, EC 5.3.1.16). Catalysed by phosphoribosylformimino-5-aminoimidazole carboxamide ribotide isomerase: bpln_1g03250.
Step 5: N-(5'-Phospho-D-1'-ribulosylformimino)-5-amino-1-(5''-phospho-D-ribosyl)-4-imidazolecarboxamide => D-erythro-1-(Imidazol-4-yl)glycerol 3-phosphate. N-(5'-Phospho-D-1'-ribulosylformimino)-5-amino-1-(5''-phospho-D-ribosyl)-4-imidazolecarboxamide + L-Glutamine <=> D-erythro-1-(Imidazol-4-yl)glycerol 3-phosphate + 1-(5'-Phosphoribosyl)-5-amino-4-imidazolecarboxamide + L-Glutamate (R04558, EC 4.3.2.10). Catalysed by imidazole glycerol-phosphate synthase subunit HisF: bpln_1g03260; imidazole glycerol-phosphate synthase subunit HisH: bpln_1g03240.
Step 6: D-erythro-1-(Imidazol-4-yl)glycerol 3-phosphate => 3-(Imidazol-4-yl)-2-oxopropyl phosphate. D-erythro-1-(Imidazol-4-yl)glycerol 3-phosphate <=> 3-(Imidazol-4-yl)-2-oxopropyl phosphate + H2O (R03457, EC 4.2.1.19). Catalysed by imidazoleglycerol-phosphate dehydratase: bpln_1g03220.
Step 7: 3-(Imidazol-4-yl)-2-oxopropyl phosphate => L-Histidinol phosphate. L-Histidinol phosphate + 2-Oxoglutarate <=> 3-(Imidazol-4-yl)-2-oxopropyl phosphate + L-Glutamate (R03243, EC 2.6.1.9). Catalysed by histidinol-phosphate aminotransferase: bpln_1g03210, bpln_1g32050.
Step 8: L-Histidinol phosphate => L-Histidinol. L-Histidinol phosphate + H2O <=> L-Histidinol + Orthophosphate (R03013, EC 3.1.3.15). Catalysed by histidinol-phosphatase: bpln_1g06180, bpln_1g11420.
Step 9: L-Histidinol => L-Histidinal. L-Histidinol + NAD+ <=> L-Histidinal + NADH + H+ (R03012, EC 1.1.1.23). Catalysed by histidinol dehydrogenase: bpln_1g03200.
Step 10: L-Histidinal => L-Histidine. L-Histidinal + H2O + NAD+ <=> L-Histidine + NADH + H+ (R01163, EC 1.1.1.23). Catalysed by histidinol dehydrogenase: bpln_1g03200.

Shikimate pathway, phosphoenolpyruvate + erythrose-4P => chorismate (module M00022, complete in this genome)
Step 1: Phosphoenolpyruvate + D-Erythrose 4-phosphate => 2-Dehydro-3-deoxy-D-arabino-heptonate 7-phosphate. Phosphoenolpyruvate + D-Erythrose 4-phosphate + H2O <=> 2-Dehydro-3-deoxy-D-arabino-heptonate 7-phosphate + Orthophosphate (R01826, EC 2.5.1.54). Catalysed by 3-deoxy-7-phosphoheptulonate synthase: bpln_1g05970, bpln_1g07800, bpln_2g14990.
Step 2: 2-Dehydro-3-deoxy-D-arabino-heptonate 7-phosphate => 3-Dehydroquinate. 2-Dehydro-3-deoxy-D-arabino-heptonate 7-phosphate <=> 3-Dehydroquinate + Orthophosphate (R03083, EC 4.2.3.4). Catalysed by 3-dehydroquinate synthase: bpln_1g02930.
Step 3: 3-Dehydroquinate => 3-Dehydroshikimate. 3-Dehydroquinate <=> 3-Dehydroshikimate + H2O (R03084, EC 4.2.1.10). Catalysed by 3-dehydroquinate dehydratase II: bpln_1g04790, bpln_2g05330, bpln_2g19800.
Step 4: 3-Dehydroshikimate => Shikimate. Shikimate + NADP+ <=> 3-Dehydroshikimate + NADPH + H+ (R02413, EC 1.1.1.25). Catalysed by shikimate dehydrogenase: bpln_1g04850, bpln_2g19810.
Step 5: Shikimate => Shikimate 3-phosphate. ATP + Shikimate <=> ADP + Shikimate 3-phosphate (R02412, EC 2.7.1.71). Catalysed by shikimate kinase: bpln_1g02920, bpln_1g07840.
Step 6: Shikimate 3-phosphate => 5-O-(1-Carboxyvinyl)-3-phosphoshikimate. Phosphoenolpyruvate + Shikimate 3-phosphate <=> Orthophosphate + 5-O-(1-Carboxyvinyl)-3-phosphoshikimate (R03460, EC 2.5.1.19). Catalysed by 3-phosphoshikimate 1-carboxyvinyltransferase: bpln_1g08710, bpln_2g16560, bpln_2g18180, bpln_2g22860, bpln_2g22870.
Step 7: 5-O-(1-Carboxyvinyl)-3-phosphoshikimate => Chorismate. 5-O-(1-Carboxyvinyl)-3-phosphoshikimate <=> Chorismate + Orthophosphate (R01714, EC 4.2.3.5). Catalysed by chorismate synthase: bpln_1g15300.

Tryptophan biosynthesis, chorismate => tryptophan (module M00023, complete in this genome)
Step 1: Chorismate => Anthranilate. Chorismate + Ammonia <=> Anthranilate + Pyruvate + H2O (R00985, EC 4.1.3.27). Catalysed by anthranilate synthase component I: bpln_1g04130, bpln_2g15010; anthranilate synthase component II: bpln_1g03980, bpln_1g14060, bpln_2g15020. Alternatively: Chorismate + L-Glutamine <=> Anthranilate + Pyruvate + L-Glutamate (R00986, EC 4.1.3.27). Catalysed by anthranilate synthase component I: bpln_1g04130, bpln_2g15010; anthranilate synthase component II: bpln_1g03980, bpln_1g14060, bpln_2g15020.
Step 2: Anthranilate => N-(5-Phospho-D-ribosyl)anthranilate. N-(5-Phospho-D-ribosyl)anthranilate + Diphosphate <=> Anthranilate + 5-Phospho-alpha-D-ribose 1-diphosphate (R01073, EC 2.4.2.18). Catalysed by anthranilate phosphoribosyltransferase: bpln_1g03970.
Step 3: N-(5-Phospho-D-ribosyl)anthranilate <=> 1-(2-Carboxyphenylamino)-1-deoxy-D-ribulose 5-phosphate (R03509, EC 5.3.1.24). Catalysed by phosphoribosylanthranilate isomerase: bpln_2g18800.
Step 4: 1-(2-Carboxyphenylamino)-1-deoxy-D-ribulose 5-phosphate => Indoleglycerol phosphate. 1-(2-Carboxyphenylamino)-1-deoxy-D-ribulose 5-phosphate <=> Indoleglycerol phosphate + CO2 + H2O (R03508, EC 4.1.1.48). Catalysed by indole-3-glycerol phosphate synthase: bpln_1g03960.
Step 5: Indoleglycerol phosphate => L-Tryptophan. L-Serine + Indoleglycerol phosphate <=> L-Tryptophan + D-Glyceraldehyde 3-phosphate + H2O (R02722, EC 4.2.1.20). Catalysed by tryptophan synthase alpha chain: bpln_2g18770; tryptophan synthase beta chain: bpln_2g18790.

Ornithine biosynthesis, glutamate => ornithine (module M00028, complete in this genome)
Step 1: L-Glutamate => N-Acetyl-L-glutamate. Acetyl-CoA + L-Glutamate <=> CoA + N-Acetyl-L-glutamate (R00259, EC 2.3.1.1). Catalysed by glutamate N-acetyltransferase / amino-acid N-acetyltransferase: bpln_1g04440, bpln_2g27620; amino-acid N-acetyltransferase: bpln_1g25990.
Step 2: N-Acetyl-L-glutamate => N-Acetyl-L-glutamate 5-phosphate. ATP + N-Acetyl-L-glutamate <=> ADP + N-Acetyl-L-glutamate 5-phosphate (R02649, EC 2.7.2.8). Catalysed by acetylglutamate kinase: bpln_1g34630.
Step 3: N-Acetyl-L-glutamate 5-phosphate => N-Acetyl-L-glutamate 5-semialdehyde. N-Acetyl-L-glutamate 5-semialdehyde + Orthophosphate + NADP+ <=> N-Acetyl-L-glutamate 5-phosphate + NADPH + H+ (R03443, EC 1.2.1.38). Catalysed by N-acetyl-gamma-glutamyl-phosphate reductase: bpln_1g02140, bpln_2g10760.
Step 4: N-Acetyl-L-glutamate 5-semialdehyde => N-Acetylornithine. N-Acetylornithine + 2-Oxoglutarate <=> N-Acetyl-L-glutamate 5-semialdehyde + L-Glutamate (R02283, EC 2.6.1.11). Catalysed by acetylornithine/N-succinyldiaminopimelate aminotransferase: bpln_1g29020.
Step 5: N-Acetylornithine => L-Ornithine. N-Acetylornithine + H2O <=> Acetate + L-Ornithine (R00669, EC 3.5.1.16). Catalysed by acetylornithine deacetylase: bpln_1g22970, bpln_2g24900, bpln_2g26090. Alternatively: N-Acetylornithine + L-Glutamate <=> L-Ornithine + N-Acetyl-L-glutamate (R02282, EC 2.3.1.35). Catalysed by glutamate N-acetyltransferase / amino-acid N-acetyltransferase: bpln_1g04440, bpln_2g27620.

Glycolysis, core module involving three-carbon compounds (module M00002, complete in this genome)
Step 1: Glycerone phosphate <=> D-Glyceraldehyde 3-phosphate. D-Glyceraldehyde 3-phosphate <=> Glycerone phosphate (R01015, EC 5.3.1.1). Catalysed by triosephosphate isomerase (TIM): bpln_1g27060.
Step 2: D-Glyceraldehyde 3-phosphate <=> 3-Phospho-D-glyceroyl phosphate. D-Glyceraldehyde 3-phosphate + Orthophosphate + NAD+ <=> 3-Phospho-D-glyceroyl phosphate + NADH + H+ (R01061, EC 1.2.1.12). Catalysed by glyceraldehyde 3-phosphate dehydrogenase (phosphorylating): bpln_1g05070.
Step 3: 3-Phospho-D-glyceroyl phosphate <=> 3-Phospho-D-glycerate. ATP + 3-Phospho-D-glycerate <=> ADP + 3-Phospho-D-glyceroyl phosphate (R01512, EC 2.7.2.3). Catalysed by phosphoglycerate kinase: bpln_1g30240.
Step 4: 3-Phospho-D-glycerate <=> 2-Phospho-D-glycerate. 2-Phospho-D-glycerate <=> 3-Phospho-D-glycerate (R01518, EC 5.4.2.11). Catalysed by 2,3-bisphosphoglycerate-dependent phosphoglycerate mutase: bpln_1g32550; 2,3-bisphosphoglycerate-dependent phosphoglycerate mutase: bpln_1g05460.
Step 5: 2-Phospho-D-glycerate <=> Phosphoenolpyruvate. 2-Phospho-D-glycerate <=> Phosphoenolpyruvate + H2O (R00658, EC 4.2.1.11). Catalysed by enolase 1/2/3: bpln_1g25380.
Step 6: Phosphoenolpyruvate => Pyruvate. ATP + Pyruvate <=> ADP + Phosphoenolpyruvate (R00200, EC 2.7.1.40). Catalysed by pyruvate kinase: bpln_1g30230.

Threonine biosynthesis, aspartate => homoserine => threonine (module M00018, complete in this genome)
Step 1: L-Aspartate => 4-Phospho-L-aspartate. Reaction R00480 (bpln_1g24880), as in step 1 of module M00016.
Step 2: 4-Phospho-L-aspartate => L-Aspartate 4-semialdehyde. Reaction R02291 (bpln_2g18830), as in step 2 of module M00016.
Step 3: L-Aspartate 4-semialdehyde => L-Homoserine. L-Homoserine + NAD+ <=> L-Aspartate 4-semialdehyde + NADH + H+ (R01773, EC 1.1.1.3). Catalysed by homoserine dehydrogenase: bpln_1g21920, bpln_2g03660. Alternatively: L-Homoserine + NADP+ <=> L-Aspartate 4-semialdehyde + NADPH + H+ (R01775, EC 1.1.1.3). Catalysed by homoserine dehydrogenase: bpln_1g21920, bpln_2g03660.
Step 4: L-Homoserine => O-Phospho-L-homoserine. ATP + L-Homoserine <=> ADP + O-Phospho-L-homoserine (R01771, EC 2.7.1.39). Catalysed by homoserine kinase type II: bpln_2g21850.
Step 5: O-Phospho-L-homoserine => L-Threonine. O-Phospho-L-homoserine + H2O <=> L-Threonine + Orthophosphate (R01466, EC 4.2.3.1). Catalysed by threonine synthase: bpln_1g21910.

Pentose phosphate pathway, non-oxidative phase, fructose-6P => ribose-5P (module M00007, complete in this genome)
Step 1: D-Fructose 6-phosphate + D-Glyceraldehyde 3-phosphate <=> D-Erythrose 4-phosphate + D-Xylulose 5-phosphate (R01067, EC 2.2.1.1). Catalysed by transketolase: bpln_1g05060, bpln_2g16610.
Step 2: D-Erythrose 4-phosphate + D-Fructose 6-phosphate <=> Sedoheptulose 7-phosphate + D-Glyceraldehyde 3-phosphate. Sedoheptulose 7-phosphate + D-Glyceraldehyde 3-phosphate <=> D-Erythrose 4-phosphate + D-Fructose 6-phosphate (R08575, EC 2.2.1.2). Catalysed by transaldolase: bpln_1g27870.
Step 3: Sedoheptulose 7-phosphate + D-Glyceraldehyde 3-phosphate <=> D-Ribose 5-phosphate + D-Xylulose 5-phosphate (R01641, EC 2.2.1.1). Catalysed by transketolase: bpln_1g05060, bpln_2g16610.
Step 4: D-Xylulose 5-phosphate <=> D-Ribulose 5-phosphate. D-Ribulose 5-phosphate <=> D-Xylulose 5-phosphate (R01529, EC 5.1.3.1). Catalysed by ribulose-phosphate 3-epimerase: bpln_1g04150.
Step 5: D-Ribulose 5-phosphate <=> D-Ribose 5-phosphate. D-Ribose 5-phosphate <=> D-Ribulose 5-phosphate (R01056, EC 5.3.1.6). Catalysed by ribose 5-phosphate isomerase A: bpln_1g16260.

Serine biosynthesis, glycerate-3P => serine (module M00020, complete in this genome)
Step 1: 3-Phospho-D-glycerate <=> 3-Phosphonooxypyruvate. 3-Phospho-D-glycerate + NAD+ <=> 3-Phosphonooxypyruvate + NADH + H+ (R01513, EC 1.1.1.95). Catalysed by D-3-phosphoglycerate dehydrogenase / 2-oxoglutarate reductase: bpln_1g01080, bpln_1g34980, bpln_2g15760.
Step 2: 3-Phosphonooxypyruvate <=> O-Phospho-L-serine. O-Phospho-L-serine + 2-Oxoglutarate <=> 3-Phosphonooxypyruvate + L-Glutamate (R04173, EC 2.6.1.52). Catalysed by phosphoserine aminotransferase: bpln_1g08680, bpln_2g03610.
Step 3: O-Phospho-L-serine => L-Serine. O-Phospho-L-serine + H2O <=> L-Serine + Orthophosphate (R00582, EC 3.1.3.3). Catalysed by phosphoserine phosphatase: bpln_1g20180.

Phenylalanine biosynthesis, chorismate => phenylpyruvate => phenylalanine (module M00024, complete in this genome)
Step 1: Chorismate <=> Prephenate (R01715, EC 5.4.99.5). Catalysed by chorismate mutase: bpln_1g08330; chorismate mutase / prephenate dehydratase: bpln_1g07830, bpln_1g08690.
Step 2: Prephenate => Phenylpyruvate. Prephenate <=> Phenylpyruvate + H2O + CO2 (R01373, EC 4.2.1.51, 4.2.1.91). Catalysed by cyclohexadienyl dehydratase: bpln_1g00750; chorismate mutase / prephenate dehydratase: bpln_1g07830, bpln_1g08690.
Step 3: Phenylpyruvate => L-Phenylalanine. L-Phenylalanine + 2-Oxoglutarate <=> Phenylpyruvate + L-Glutamate (R00694, EC 2.6.1.57, 2.6.1.9). Catalysed by histidinol-phosphate aminotransferase: bpln_1g03210, bpln_1g32050; aromatic-amino-acid transaminase: bpln_1g26640, bpln_2g13600.

Tyrosine biosynthesis, chorismate => HPP => tyrosine (module M00025, complete in this genome)
Step 1: Chorismate => Prephenate. Reaction R01715 (bpln_1g08330, bpln_1g07830, bpln_1g08690), as in step 1 of module M00024.
Step 2: Prephenate => 3-(4-Hydroxyphenyl)pyruvate. Prephenate + NAD+ <=> 3-(4-Hydroxyphenyl)pyruvate + CO2 + NADH + H+ (R01728, EC 1.3.1.12). Catalysed by prephenate dehydrogenase: bpln_1g08700.
Step 3: 3-(4-Hydroxyphenyl)pyruvate => L-Tyrosine. L-Tyrosine + 2-Oxoglutarate <=> 3-(4-Hydroxyphenyl)pyruvate + L-Glutamate (R00734, EC 2.6.1.57, 2.6.1.9). Catalysed by histidinol-phosphate aminotransferase: bpln_1g03210, bpln_1g32050; aromatic-amino-acid transaminase: bpln_1g26640, bpln_2g13600.

Citrate cycle, first carbon oxidation, oxaloacetate => 2-oxoglutarate (module M00010, complete in this genome)
Step 1: Oxaloacetate + Acetyl-CoA => Citrate. Citrate + CoA <=> Acetyl-CoA + H2O + Oxaloacetate (R00351, EC 2.3.3.1, 2.3.3.5). Catalysed by citrate synthase: bpln_1g11210, bpln_1g29460, bpln_2g18920; 2-methylcitrate synthase: bpln_2g28580.
Step 2: Citrate => Isocitrate. Citrate <=> cis-Aconitate + H2O (R01325, EC 4.2.1.3). Catalysed by aconitate hydratase: bpln_2g19030, bpln_2g24750; aconitate hydratase 2 / 2-methylisocitrate dehydratase: bpln_2g10230. Then: Isocitrate <=> cis-Aconitate + H2O (R01900, EC 4.2.1.3). Catalysed by aconitate hydratase: bpln_2g19030, bpln_2g24750; aconitate hydratase 2 / 2-methylisocitrate dehydratase: bpln_2g10230. Alternatively: Citrate <=> Isocitrate (R01324, EC 4.2.1.3). Catalysed by aconitate hydratase: bpln_2g19030, bpln_2g24750; aconitate hydratase 2 / 2-methylisocitrate dehydratase: bpln_2g10230.
Step 3: Isocitrate => 2-Oxoglutarate. Isocitrate + NADP+ <=> Oxalosuccinate + NADPH + H+ (R01899, EC 1.1.1.42). Catalysed by isocitrate dehydrogenase: bpln_1g29350, bpln_1g29360. Then: Oxalosuccinate <=> 2-Oxoglutarate + CO2 (R00268, EC 1.1.1.42). Catalysed by isocitrate dehydrogenase: bpln_1g29350, bpln_1g29360. Alternatively: Isocitrate + NADP+ <=> 2-Oxoglutarate + CO2 + NADPH + H+ (R00267, EC 1.1.1.42). Catalysed by isocitrate dehydrogenase: bpln_1g29350, bpln_1g29360.

Proline biosynthesis, glutamate => proline (module M00015, complete in this genome)
Step 1: L-Glutamate => L-Glutamyl 5-phosphate. ATP + L-Glutamate <=> ADP + L-Glutamyl 5-phosphate (R00239, EC 2.7.2.11). Catalysed by glutamate 5-kinase: bpln_1g04580, bpln_2g27670.
Step 2: L-Glutamyl 5-phosphate => L-Glutamate 5-semialdehyde. L-Glutamate 5-semialdehyde + Orthophosphate + NADP+ <=> L-Glutamyl 5-phosphate + NADPH + H+ (R03313, EC 1.2.1.41). Catalysed by glutamate-5-semialdehyde dehydrogenase: bpln_1g05200.
Step 3: L-Glutamate 5-semialdehyde => (S)-1-Pyrroline-5-carboxylate. L-Glutamate 5-semialdehyde <=> (S)-1-Pyrroline-5-carboxylate + H2O (R03314). Non-enzymatic.
Step 4: (S)-1-Pyrroline-5-carboxylate => L-Proline. L-Proline + NADP+ <=> (S)-1-Pyrroline-5-carboxylate + NADPH + H+ (R01251, EC 1.5.1.2). Catalysed by pyrroline-5-carboxylate reductase: bpln_1g05890.

Arginine biosynthesis, ornithine => arginine (module M00844, complete in this genome)
Step 1: Carbamoyl phosphate + L-Ornithine => L-Citrulline. Carbamoyl phosphate + L-Ornithine <=> Orthophosphate + L-Citrulline (R01398, EC 2.1.3.3). Catalysed by ornithine carbamoyltransferase: bpln_1g29630.
Step 2: L-Citrulline + L-Aspartate => N-(L-Arginino)succinate. ATP + L-Citrulline + L-Aspartate <=> AMP + Diphosphate + N-(L-Arginino)succinate (R01954, EC 6.3.4.5). Catalysed by argininosuccinate synthase: bpln_1g25750, bpln_1g33620.
Step 3: N-(L-Arginino)succinate => L-Arginine + Fumarate. N-(L-Arginino)succinate <=> Fumarate + L-Arginine (R01086, EC 4.3.2.1). Catalysed by argininosuccinate lyase: bpln_1g28500.

Methionine biosynthesis, aspartate => homoserine => methionine (module M00017, partly present)
Step 1: L-Aspartate => 4-Phospho-L-aspartate. Reaction R00480 (bpln_1g24880), as in step 1 of module M00016.
Step 2: 4-Phospho-L-aspartate => L-Aspartate 4-semialdehyde. Reaction R02291 (bpln_2g18830), as in step 2 of module M00016.
Step 3: L-Aspartate 4-semialdehyde => L-Homoserine. Reaction R01773 (bpln_1g21920, bpln_2g03660), as in step 3 of module M00018. Alternatively: Reaction R01775 (bpln_1g21920, bpln_2g03660), as in step 3 of module M00018.
Step 4: L-Homoserine => O-Succinyl-L-homoserine. Succinyl-CoA + L-Homoserine <=> CoA + O-Succinyl-L-homoserine (R01777, EC 2.3.1.46). Catalysed by homoserine O-acetyltransferase/O-succinyltransferase: bpln_1g34660, bpln_2g15860; homoserine O-succinyltransferase/O-acetyltransferase: bpln_2g20630.
Step 5: O-Succinyl-L-homoserine => L-Cystathionine. Reaction R03260. No gene is listed for this step.
Step 6: From the product of step 3: L-Homoserine => O-Phospho-L-homoserine. Reaction R01771 (bpln_2g21850), as in step 4 of module M00018.
Step 7: O-Phospho-L-homoserine => L-Cystathionine. Reaction R13363. No gene is listed for this step.
Step 8: L-Cystathionine => L-Homocysteine. L-Cystathionine + H2O <=> L-Homocysteine + Ammonia + Pyruvate (R01286, EC 4.4.1.13). Catalysed by cysteine-S-conjugate beta-lyase: bpln_1g20190.
Step 9: L-Homocysteine => L-Methionine. 5-Methyltetrahydrofolate + L-Homocysteine <=> Tetrahydrofolate + L-Methionine (R00946, EC 2.1.1.13). Catalysed by 5-methyltetrahydrofolate--homocysteine methyltransferase: bpln_1g33060, bpln_1g33070. Alternatively: 5-Methyltetrahydropteroyltri-L-glutamate + L-Homocysteine <=> Tetrahydropteroyltri-L-glutamate + L-Methionine (R04405, EC 2.1.1.14). Catalysed by 5-methyltetrahydropteroyltriglutamate--homocysteine methyltransferase: bpln_2g03820.

Isoleucine biosynthesis, pyruvate => 2-oxobutanoate (module M00535, partly present)
Step 1: Pyruvate => (R)-2-Methylmalate. Reaction R07399. No gene is listed for this step.
Step 2: (R)-2-Methylmalate => 2-Methylmaleate. (R)-2-Methylmalate <=> 2-Methylmaleate + H2O (R03896, EC 4.2.1.35). Catalysed by 3-isopropylmalate/(R)-2-methylmalate dehydratase large subunit: bpln_1g04010, bpln_1g04090, bpln_2g17830, bpln_2g18870; 3-isopropylmalate/(R)-2-methylmalate dehydratase small subunit: bpln_1g04100, bpln_2g17820, bpln_2g18850.
Step 3: 2-Methylmaleate => D-erythro-3-Methylmalate. 2-Methylmaleate + H2O <=> D-erythro-3-Methylmalate (R03898, EC 4.2.1.35). Catalysed by 3-isopropylmalate/(R)-2-methylmalate dehydratase large subunit: bpln_1g04010, bpln_1g04090, bpln_2g17830, bpln_2g18870; 3-isopropylmalate/(R)-2-methylmalate dehydratase small subunit: bpln_1g04100, bpln_2g17820, bpln_2g18850.
Step 4: D-erythro-3-Methylmalate => 2-Oxobutanoate. 2-Oxobutanoate + CO2 + NADH + H+ <=> D-erythro-3-Methylmalate + NAD+ (R00994, EC 1.1.1.85). Catalysed by 3-isopropylmalate dehydrogenase: bpln_2g18840.

Further reactions
N-Acetyl-L-citrulline => L-Citrulline. N-Acetyl-L-citrulline + H2O <=> Acetate + L-Citrulline (R09107, EC 3.5.1.16). Catalysed by acetylornithine deacetylase: bpln_1g22970, bpln_2g24900, bpln_2g26090.
L-Threonine => 2-Oxobutanoate. L-Threonine <=> 2-Oxobutanoate + Ammonia (R00996, EC 4.3.1.19). Catalysed by threonine dehydratase: bpln_1g22980, bpln_1g31530, bpln_2g09820.
L-Methionine => S-Adenosyl-L-methionine. Orthophosphate + Diphosphate + S-Adenosyl-L-methionine <=> ATP + L-Methionine + H2O (R00177, EC 2.5.1.6). Catalysed by S-adenosylmethionine synthetase: bpln_1g34510.
S-Adenosyl-L-homocysteine => S-Ribosyl-L-homocysteine. S-Adenosyl-L-homocysteine + H2O <=> S-Ribosyl-L-homocysteine + Adenine (R00194, EC 3.2.2.9). Catalysed by adenosylhomocysteine nucleosidase: bpln_1g15140.
D-Fructose 1,6-bisphosphate <=> D-Glyceraldehyde 3-phosphate. D-Fructose 1,6-bisphosphate <=> Glycerone phosphate + D-Glyceraldehyde 3-phosphate (R01068, EC 4.1.2.13). Catalysed by fructose-bisphosphate aldolase, class II: bpln_1g30220.
Prephenate => L-Arogenate. Oxaloacetate + L-Arogenate <=> L-Aspartate + Prephenate (R01731, EC 2.6.1.57). Catalysed by aromatic-amino-acid transaminase: bpln_1g26640, bpln_2g13600.
L-Arogenate => L-Phenylalanine. L-Arogenate <=> L-Phenylalanine + H2O + CO2 (R00691, EC 4.2.1.51, 4.2.1.91). Catalysed by cyclohexadienyl dehydratase: bpln_1g00750; chorismate mutase / prephenate dehydratase: bpln_1g07830, bpln_1g08690.
L-Serine => O-Acetyl-L-serine. L-Serine + Acetyl-CoA <=> O-Acetyl-L-serine + CoA (R00586, EC 2.3.1.30). Catalysed by serine O-acetyltransferase: bpln_1g24970, bpln_2g00750.
L-Serine + L-Homocysteine => L-Cystathionine. L-Serine + L-Homocysteine <=> L-Cystathionine + H2O (R01290, EC 4.2.1.22). Catalysed by cystathionine beta-synthase: bpln_2g04310.
D-Ribose 5-phosphate => 5-Phospho-alpha-D-ribose 1-diphosphate. ATP + D-Ribose 5-phosphate <=> AMP + 5-Phospho-alpha-D-ribose 1-diphosphate (R01049, EC 2.7.6.1). Catalysed by ribose-phosphate pyrophosphokinase: bpln_1g32020.
L-Aspartate 4-semialdehyde => L-2,4-Diaminobutanoate. L-Glutamate + L-Aspartate 4-semialdehyde <=> 2-Oxoglutarate + L-2,4-Diaminobutanoate (R06977, EC 2.6.1.76). Catalysed by diaminobutyrate-2-oxoglutarate transaminase: bpln_2g27190.
3-Methyl-2-oxobutanoic acid => alpha-Isopropylmalate. alpha-Isopropylmalate + CoA <=> Acetyl-CoA + 3-Methyl-2-oxobutanoic acid + H2O (R01213, EC 2.3.3.13). Catalysed by 2-isopropylmalate synthase: bpln_1g27130, bpln_1g32130, bpln_2g00940, bpln_2g17190.
alpha-Isopropylmalate => (2R,3S)-3-Isopropylmalate. (2R,3S)-3-Isopropylmalate <=> alpha-Isopropylmalate (R10170, EC 4.2.1.33). Catalysed by 3-isopropylmalate/(R)-2-methylmalate dehydratase large subunit: bpln_1g04010, bpln_1g04090, bpln_2g17830, bpln_2g18870; 3-isopropylmalate/(R)-2-methylmalate dehydratase small subunit: bpln_1g04100, bpln_2g17820, bpln_2g18850.
(2R,3S)-3-Isopropylmalate => 4-Methyl-2-oxopentanoate. (2R,3S)-3-Isopropylmalate + NAD+ <=> 4-Methyl-2-oxopentanoate + CO2 + NADH + H+ (R10052, EC 1.1.1.85). Catalysed by 3-isopropylmalate dehydrogenase: bpln_2g18840.
L-Aspartate => L-Alanine. L-Aspartate <=> L-Alanine + CO2 (R00397, EC 4.1.1.12). Catalysed by aspartate 4-decarboxylase: bpln_1g10290.
L-Aspartate => L-Asparagine. ATP + L-Aspartate + L-Glutamine + H2O <=> AMP + Diphosphate + L-Asparagine + L-Glutamate (R00578, EC 6.3.5.4). Catalysed by asparagine synthase (glutamine-hydrolysing): bpln_2g00910, bpln_2g02120, bpln_2g05740, bpln_2g22850.
L-Glutamate => L-Glutamine. ATP + L-Glutamate + Ammonia <=> ADP + Orthophosphate + L-Glutamine (R00253, EC 6.3.1.2). Catalysed by glutamine synthetase: bpln_1g25920, bpln_1g26030, bpln_2g20640.
L-Glutamine => L-Glutamate. 2 L-Glutamate + NADP+ <=> L-Glutamine + 2-Oxoglutarate + NADPH + H+ (R00114, EC 1.4.1.13). Catalysed by glutamate synthase (NADPH) large chain: bpln_1g03020; glutamate synthase (NADPH) small chain: bpln_1g03030.
L-Threonine <=> Glycine. L-Threonine <=> Glycine + Acetaldehyde (R00751, EC 4.1.2.48). Catalysed by threonine aldolase: bpln_2g11530, bpln_2g18890, bpln_2g28270.
Glycine <=> L-Serine. 5,10-Methylenetetrahydrofolate + Glycine + H2O <=> Tetrahydrofolate + L-Serine (R00945, EC 2.1.2.1). Catalysed by glycine hydroxymethyltransferase: bpln_1g06620, bpln_2g04230.
L-Serine => Pyruvate. L-Serine <=> Pyruvate + Ammonia (R00220, EC 4.3.1.17, 4.3.1.19). Catalysed by L-serine dehydratase: bpln_1g00950, bpln_2g07070; threonine dehydratase: bpln_1g22980, bpln_1g31530, bpln_2g09820.
L-Ornithine => L-Proline. L-Ornithine <=> L-Proline + Ammonia (R00671, EC 4.3.1.12). Catalysed by ornithine cyclodeaminase: bpln_1g14430.
2-Oxoglutarate <=> L-Glutamate. L-Alanine + 2-Oxoglutarate <=> Pyruvate + L-Glutamate (R00258, EC 2.6.1.2). Catalysed by alanine-synthesizing transaminase: bpln_1g21930.
(S)-1-Pyrroline-5-carboxylate => L-Proline. L-Proline + NAD+ <=> (S)-1-Pyrroline-5-carboxylate + NADH + H+ (R01248, EC 1.5.1.2). Catalysed by pyrroline-5-carboxylate reductase: bpln_1g05890.
L-Phenylalanine => L-Tyrosine. Tetrahydrobiopterin + L-Phenylalanine + Oxygen <=> Dihydrobiopterin + L-Tyrosine + H2O (R01795, EC 1.14.16.1). Catalysed by phenylalanine-4-hydroxylase: bpln_1g00490.
O-Acetyl-L-serine => S-Sulfo-L-cysteine. O-Acetyl-L-serine + Thiosulfate <=> S-Sulfo-L-cysteine + Acetate (R03132, EC 2.5.1.144). Catalysed by S-sulfo-L-cysteine synthase (O-acetyl-L-serine-dependent): bpln_1g08810.
L-Histidinol => L-Histidine. L-Histidinol + 2 NAD+ + H2O <=> L-Histidine + 2 NADH + 2 H+ (R01158, EC 1.1.1.23). Catalysed by histidinol dehydrogenase: bpln_1g03200.
L-Leucine <=> 4-Methyl-2-oxopentanoate. L-Leucine + 2-Oxoglutarate <=> 4-Methyl-2-oxopentanoate + L-Glutamate (R01090, EC 2.6.1.42). Catalysed by branched-chain amino acid aminotransferase: bpln_1g15530, bpln_2g02920, bpln_2g04270, bpln_2g08420.

Modules complete in this genome
Valine/isoleucine biosynthesis, pyruvate => valine / 2-oxobutanoate => isoleucine (M00019)
Serine biosynthesis, glycerate-3P => serine (M00020)
Shikimate pathway, phosphoenolpyruvate + erythrose-4P => chorismate (M00022)
Tryptophan biosynthesis, chorismate => tryptophan (M00023)
Phenylalanine biosynthesis, chorismate => phenylpyruvate => phenylalanine (M00024)
Tyrosine biosynthesis, chorismate => HPP => tyrosine (M00025)
Histidine biosynthesis, PRPP => histidine (M00026)
Ornithine biosynthesis, glutamate => ornithine (M00028)
Citrate cycle, first carbon oxidation, oxaloacetate => 2-oxoglutarate (M00010)
Glycolysis, core module involving three-carbon compounds (M00002)
PRPP biosynthesis, ribose-5P => PRPP (M00005)
Pentose phosphate pathway, non-oxidative phase, fructose-6P => ribose-5P (M00007)
Proline biosynthesis, glutamate => proline (M00015)
Lysine biosynthesis, succinyl-DAP pathway, aspartate => lysine (M00016)
Threonine biosynthesis, aspartate => homoserine => threonine (M00018)
Isoleucine biosynthesis, threonine => 2-oxobutanoate => isoleucine (M00570)
Leucine biosynthesis, 2-oxoisovalerate => 2-oxoisocaproate (M00432)
Arginine biosynthesis, ornithine => arginine (M00844)
